Path2Models BMID000000141349: Biosynthesis of type II polyketide products
Organism: Clostridium acetobutylicum DSM 1731
1 reaction and 1 gene.
The model assigns no subsystems; reactions are grouped by the KEGG pathway of their KEGG reaction, so a group may be only a fragment of its pathway. Arrows are two-way because the pipeline did not curate directions.

- 2 H(+) + NADH(2-) + flavin mononucleotide ⇌ FMNH2 + NAD(+) in the intracellular. FMNH2:NAD+ oxidoreductase (EC 1.5.1.-, 1.5.1.29, 1.5.1.39, 1.5.1.41, 1.5.1.42), encoded by MetaCyc_GIVN_2899_MONOMER.